SRR9220433.asm1 (Gibbons-Lab/2021_microbiome_course_data): Alternate Carbon Metabolism
Organism: an organism or community that the file does not name
207 reactions and 245 genes.
The model file names no subsystems; reactions are grouped by the subsystem or pathway that their identifiers have in BiGG, VMH, KEGG or MetaCyc, so a group may be only a fragment of its pathway.

1. S-Propane-1,2-diol facilitated transport
   (S)-Propane-1,2-diol [extracellular space] ⇌ (S)-Propane-1,2-diol [cytosol]
   Genes: k141_92_58

2. Lacaldehyde reductase (S-propane-1,2-diol forming), EC 1.1.1.77
   H+ + L-Lactaldehyde + NADH ⇌ (S)-Propane-1,2-diol + NAD+  (cytosol)
   Genes: k141_102_369 or k141_123_133

3. 1,3-propanediol dehydrogenase
   3-Hydroxypropanal + H+ + NADPH ⇌ 1,3-Propanediol + NADP+  (cytosol)
   Genes: k141_102_113

4. 2-dehydro-D-gluconate reductase (NADH)
   2-Dehydro-D-gluconate + H+ + NADH → D-Gluconate + NAD+  (cytosol)
   Genes: k141_93_50

5. 5-keto-D-gluconate 5-reductase
   D-Gluconate + NAD+ ⇌ 5-Dehydro-D-gluconate + H+ + NADH  (cytosol)
   Genes: k141_102_328 or k141_102_396

6. 5-dehydro-D-gluconate reductase, EC 1.1.1.69
   5-Dehydro-D-gluconate + H+ + NADPH → D-Gluconate + NADP+  (cytosol)
   Genes: k141_102_396

7. Gluconokinase, EC 2.7.1.12
   ATP + D-Gluconate → 6-Phospho-D-gluconate + ADP + H+  (cytosol)
   Genes: k141_102_394 or k141_27_97 or k141_93_39

8. Phosphogluconate phosphatase
   6-Phospho-D-gluconate + H2O → D-Gluconate + Phosphate  (cytosol)
   Genes: k141_102_477 or k141_76_41

9. L-idonate 5-dehydrogenase, EC 1.1.1.264, 1.1.1.366
   5-Dehydro-D-gluconate + H+ + NADH ⇌ L-Idonate + NAD+  (cytosol)

10. 2-dehydro-D-gluconate reductase (NADPH), EC 1.1.1.215
   2-Dehydro-D-gluconate + H+ + NADPH → D-Gluconate + NADP+  (cytosol)
   Genes: k141_93_50

11. 2hh24dd hydratase
   2-Hydroxyhepta-2-4-dienedioate + H2O → 2,4-Dihydroxyhept-2-enedioate  (cytosol)
   Genes: k141_86_121

12. 2,4-dihydroxyhept-2-ene-1,7-dioic acid aldolase, EC 4.1.2.52
   2,4-Dihydroxyhept-2-enedioate → Pyruvate + Succinic semialdehyde  (cytosol)
   Genes: k141_86_120 or (k141_34_3 and k141_86_120)

13. 2-dehydro-3-deoxy-6-phosphogalactonate aldolase, EC 4.1.2.21, 4.1.2.55
   2-Dehydro-3-deoxy-D-galactonate 6-phosphate ⇌ Glyceraldehyde 3-phosphate + Pyruvate  (cytosol)
   Genes: k141_76_63

14. Glyceraldehyde-3-phosphate phosphatase
   Glyceraldehyde 3-phosphate + H2O → D-Glyceraldehyde + Phosphate  (cytosol)
   Genes: k141_42_243

15. Alcohol dehydrogenase (glycerol), EC 1.1.1.21, 1.1.1.72
   D-Glyceraldehyde + H+ + NADH ⇌ Glycerol + NAD+  (cytosol)
   Genes: k141_102_113 or k141_112_283 or k141_123_133 or k141_24_16 or k141_25_74 or k141_77_21 or k141_93_13 or k141_93_14

16. Glycerol dehydrogenase, EC 1.1.1.6
   Glycerol + NAD+ → Dihydroxyacetone + H+ + NADH  (cytosol)
   Genes: k141_32_50 or k141_92_80

17. Dihydroxyacetone phosphotransferase, EC 2.7.1.121
   Dihydroxyacetone + Phosphoenolpyruvate → Dihydroxyacetone phosphate + Pyruvate  (cytosol)
   Genes: (k141_25_34 and k141_25_35) or (k141_112_142 and k141_25_34 and k141_25_35) or (k141_112_141 and k141_112_142 and k141_25_33 and k141_25_34 and k141_25_35)

18. Alkaline phosphatase, EC 3.1.3.1, 3.1.3.2
   Dihydroxyacetone phosphate + H2O → Dihydroxyacetone + Phosphate  (cytosol)
   Genes: k141_102_477 or k141_123_113

19. L-fuculose 1-phosphate aldolase, EC 4.1.2.17
   L-Fuculose 1-phosphate ⇌ Dihydroxyacetone phosphate + L-Lactaldehyde  (cytosol)
   Genes: k141_102_368 or k141_39_8

20. Glycerol-3-phosphate dehydrogenase (NADP), EC 1.1.1.94
   Glycerol 3-phosphate + NADP+ ⇌ Dihydroxyacetone phosphate + H+ + NADPH  (cytosol)
   Genes: k141_62_7

21. Rhamnulose-1-phosphate aldolase, EC 4.1.2.19
   L-Rhamnulose 1-phosphate ⇌ Dihydroxyacetone phosphate + L-Lactaldehyde  (cytosol)
   Genes: k141_92_33 or k141_92_35

22. Tagatose-bisphosphate aldolase, EC 4.1.2.40
   D-Tagatose 1,6-biphosphate ⇌ Dihydroxyacetone phosphate + Glyceraldehyde 3-phosphate  (cytosol)
   Genes: k141_77_127 or (k141_34_158 and k141_34_159) or (k141_77_127 and k141_77_134)

23. Lactaldehyde dehydrogenase, EC 1.2.1.22
   H2O + L-Lactaldehyde + NAD+ → 2 H+ + L-Lactate + NADH  (cytosol)
   Genes: k141_112_188 or k141_25_138 or k141_93_14 or k141_95_14 or k141_98_40

24. Lacaldehyde reductase (S-propane-1,2-diol forming)
   H+ + L-Lactaldehyde + NADPH → (S)-Propane-1,2-diol + NADP+  (cytosol)
   Genes: k141_98_27

25. Methylisocitrate lyase, EC 4.1.3.30
   Methylisocitrate ⇌ Pyruvate + Succinate  (cytosol)
   Genes: k141_66_156 or k141_98_21

26. 3-oxoacid CoA-transferase (Succinyl-CoA: 3-methylbutanoate)
   3-Methylbutanoic acid + Succinyl-CoA ⇌ Isovaleryl-CoA + Succinate  (cytosol)
   Genes: k141_102_234

27. 3-Methylbutanoyl-CoA:(acceptor) 2,3-oxidoreductase, EC 1.3.8.4, 1.3.8.7, 1.3.99.10
   FAD + Isovaleryl-CoA ⇌ 3-Methylbut-2-enoyl-CoA + FADH2  (cytosol)
   Genes: k141_45_66

28. Propanoyl-CoA: succinate CoA-transferase, EC 2.8.3.1
   Propanoyl-CoA + Succinate → Propionate (n-C3:0) + Succinyl-CoA  (cytosol)
   Genes: k141_102_234

29. Acetate-CoA ligase (ADP-forming), EC 6.2.1.13
   ATP + CoA + Propionate (n-C3:0) → ADP + Phosphate + Propanoyl-CoA  (cytosol)
   Genes: k141_66_96 or k141_98_18

30. 2-methylcitrate synthase, EC 2.3.3.5
   H2O + Oxaloacetate + Propanoyl-CoA → 2-Methylcitrate + CoA + H+  (cytosol)
   Genes: k141_98_20

31. 2-methylcitrate dehydratase, EC 4.2.1.79
   2-Methylcitrate → Cis-2-Methylaconitate + H2O  (cytosol)
   Genes: k141_98_19

32. 2-methylisocitrate dehydratase, EC 4.2.1.99
   Cis-2-Methylaconitate + H2O ⇌ Methylisocitrate  (cytosol)
   Genes: k141_25_113 or k141_45_141 or k141_51_104

33. Propanoyl-CoA:NADP+ 2-oxidoreductase, EC 1.3.1.-, 1.3.1.84
   NADP+ + Propanoyl-CoA ⇌ H+ + NADPH + Propenoyl-CoA  (cytosol)
   Genes: k141_77_21

34. Phosphate acetyltransferase, EC 2.3.1.222, 2.3.1.8
   Phosphate + Propanoyl-CoA → CoA + Propanoyl phosphate  (cytosol)
   Genes: k141_112_196 or k141_112_47

35. Propionate kinase, EC 2.7.2.15
   ADP + Propanoyl phosphate ⇌ ATP + Propionate (n-C3:0)  (cytosol)
   Genes: k141_102_14 or k141_112_46 or k141_42_74

36. Methylmalonyl-CoA mutase
   Succinyl-CoA → (S)-Methylmalonyl-CoA  (cytosol)
   Genes: k141_102_237

37. Methylmalonyl-CoA decarboxylase, EC 4.1.1.41, 4.1.1.9
   H+ + (S)-Methylmalonyl-CoA → CO2 + Propanoyl-CoA  (cytosol)
   Genes: k141_102_235

38. Methylmalonyl-CoA epimerase, EC 5.1.99.1
   (R)-Methylmalonyl-CoA ⇌ (S)-Methylmalonyl-CoA  (cytosol)

39. Methylmalonyl-CoA mutase, EC 5.4.99.2
   Succinyl-CoA → (R)-Methylmalonyl-CoA  (cytosol)
   Genes: k141_102_237

40. Glycerol kinase, EC 2.7.1.30
   ATP + Glycerol → ADP + Glycerol 3-phosphate + H+  (cytosol)
   Genes: k141_102_365 or k141_102_394 or k141_92_57

41. Glycerol-3-phosphatase, EC 3.1.3.2, 3.1.3.21
   Glycerol 3-phosphate + H2O → Glycerol + Phosphate  (cytosol)
   Genes: k141_112_43 or k141_51_15 or k141_59_67

42. 3-hydroxycinnamate hydroxylase, EC 1.14.13.127
   3-hydroxycinnamic acid + H+ + NADH + O2 → 2,3-dihydroxicinnamic acid + H2O + NAD+  (cytosol)
   Genes: k141_98_6

43. 2,3-dihydroxycinnamate 1,2-dioxygenase, EC 1.13.11.16
   2,3-dihydroxicinnamic acid + O2 → H+ + 2-hydroxy-6-ketononatrienedioate  (cytosol)
   Genes: k141_98_5

44. 2-hydroxy-6-ketononotrienedioate hydrolase, EC 3.7.1.14
   H2O + 2-hydroxy-6-ketononatrienedioate → Fumarate + H+ + 2-Oxopent-4-enoate  (cytosol)
   Genes: k141_98_4

45. 2-oxopent-4-enoate hydratase, EC 4.2.1.80
   H2O + 2-Oxopent-4-enoate → 4-Hydroxy-2-oxopentanoate  (cytosol)
   Genes: k141_86_121 or k141_98_3

46. 4-hydroxy-2-oxopentanoate aldolase, EC 4.1.2.n4, 4.1.3.39
   4-Hydroxy-2-oxopentanoate → Acetaldehyde + Pyruvate  (cytosol)
   Genes: k141_98_1

47. Aldehyde dehydrogenase (acetaldehyde, NAD), EC 1.2.1.3, 1.2.1.5
   Acetaldehyde + H2O + NAD+ → Acetate + 2 H+ + NADH  (cytosol)
   Genes: k141_102_507 or k141_112_188 or k141_25_138 or k141_42_224 or k141_93_14 or k141_98_40

48. Aldehyde dehydrogenase (acetaldehyde, NADP), EC 1.2.1.-, 1.2.1.4, 1.2.1.5
   Acetaldehyde + H2O + NADP+ → Acetate + 2 H+ + NADPH  (cytosol)
   Genes: k141_102_113 or k141_102_119 or k141_112_188 or k141_58_46 or k141_86_31 or k141_93_14 or k141_98_40

49. 3-(3-hydroxy-phenyl)propionate hydroxylase, EC 1.14.13.127
   3-(3-hydroxy-phenyl)propionate + H+ + NADH + O2 → 3-(2,3-Dihydroxyphenyl)propanoate + H2O + NAD+  (cytosol)
   Genes: k141_98_6

50. 2,3-dihydroxypheylpropionate 1,2-dioxygenase, EC 1.13.11.16
   3-(2,3-Dihydroxyphenyl)propanoate + O2 → H+ + 2-Hydroxy-6-oxonona-2,4-diene-1,9-dioate  (cytosol)
   Genes: k141_98_5

51. 2-hydroxy-6-ketonona-2,4-dienedioic acid hydrolase, EC 3.7.1.14
   H2O + 2-Hydroxy-6-oxonona-2,4-diene-1,9-dioate → H+ + 2-Oxopent-4-enoate + Succinate  (cytosol)
   Genes: k141_98_4

52. Alpha-amylase
   1,4-alpha-D-glucan → Maltohexaose  (cytosol)
   Genes: k141_42_48

53. Amylomaltase (maltohexaose), EC 2.4.1.25
   Maltose + Maltohexaose → D-Glucose + Maltoheptaose  (cytosol)
   Genes: k141_27_122

54. Xylose isomerase, EC 5.3.1.5
   D-Glucose ⇌ D-Fructose  (cytosol)
   Genes: k141_93_38

55. Hexokinase (D-fructose:ATP), EC 2.7.1.1, 2.7.1.4
   ATP + D-Fructose → ADP + D-Fructose 6-phosphate + H+  (cytosol)
   Genes: k141_112_98 or k141_123_102 or k141_34_86 or k141_93_83

56. Allulose 6-phosphate epimerase, EC 5.1.3.-
   Allulose 6-phosphate ⇌ D-Fructose 6-phosphate  (cytosol)
   Genes: k141_66_78

57. D-fructose 6-phosphate phosphatase
   D-Fructose 6-phosphate + H2O → D-Fructose + Phosphate  (cytosol)
   Genes: k141_102_477 or k141_112_43 or k141_59_67 or k141_73_23 or k141_76_59

58. Mannitol-1-phosphate 5-dehydrogenase, EC 1.1.1.17
   D-Mannitol 1-phosphate + NAD+ ⇌ D-Fructose 6-phosphate + H+ + NADH  (cytosol)
   Genes: k141_93_6

59. Mannose-6-phosphate isomerase, EC 5.3.1.8
   D-Mannose 6-phosphate ⇌ D-Fructose 6-phosphate  (cytosol)
   Genes: k141_34_201 or k141_34_211 or k141_42_357

60. Sorbitol-6-phosphate dehydrogenase, EC 1.1.1.140
   NAD+ + D-Sorbitol 6-phosphate ⇌ D-Fructose 6-phosphate + H+ + NADH  (cytosol)
   Genes: k141_102_466

61. Maltodextrin glucosidase (maltoheptaose), EC 3.2.1.20
   H2O + Maltoheptaose → D-Glucose + Maltohexaose  (cytosol)
   Genes: k141_123_94 or k141_59_71 or k141_86_9

62. Maltodextrin glucosidase (maltohexaose), EC 3.2.1.20
   H2O + Maltohexaose → D-Glucose + Maltopentaose  (cytosol)
   Genes: k141_123_94 or k141_59_71 or k141_86_9

63. Amylomaltase (maltopentaose), EC 2.4.1.25
   Maltose + Maltopentaose → D-Glucose + Maltohexaose  (cytosol)
   Genes: k141_27_122

64. Maltodextrin phosphorylase (maltohexaose), EC 2.4.1.1
   Maltohexaose + Phosphate ⇌ D-Glucose 1-phosphate + Maltopentaose  (cytosol)
   Genes: k141_27_121

65. Maltodextrin phosphorylase (maltopentaose), EC 2.4.1.1
   Maltopentaose + Phosphate ⇌ D-Glucose 1-phosphate + Maltotetraose  (cytosol)
   Genes: k141_27_121

66. Maltodextrin phosphorylase (maltoheptaose), EC 2.4.1.1
   Maltoheptaose + Phosphate ⇌ D-Glucose 1-phosphate + Maltohexaose  (cytosol)
   Genes: k141_27_121

67. Phosphoglucomutase, EC 5.4.2.2, 5.4.2.5, 5.4.2.8
   D-Glucose 1-phosphate ⇌ D-Glucose 6-phosphate  (cytosol)
   Genes: k141_102_477 or k141_34_202 or k141_51_29 or k141_62_11 or k141_76_41 or k141_77_92

68. Alpha,alpha-trehalose-phosphate synthase (UDP-forming), EC 2.4.1.15
   D-Glucose 6-phosphate + UDPglucose → H+ + Alpha,alpha'-Trehalose 6-phosphate + UDP  (cytosol)
   Genes: k141_42_75

69. Trehalose-6-phosphate hydrolase, EC 3.2.1.122, 3.2.1.93
   H2O + Alpha,alpha'-Trehalose 6-phosphate → D-Glucose 6-phosphate + D-Glucose  (cytosol)
   Genes: k141_86_9

70. Trehalose-phosphatase, EC 3.1.3.12
   H2O + Alpha,alpha'-Trehalose 6-phosphate → Phosphate + Trehalose  (cytosol)
   Genes: k141_102_14 or k141_42_74 or k141_42_75

71. Maltose trehalose isomerase, EC 5.4.99.16
   Trehalose ⇌ Maltose  (cytosol)
   Genes: k141_86_9

72. Amylomaltase (maltotriose), EC 2.4.1.25
   Maltose + Maltotriose → D-Glucose + Maltotetraose  (cytosol)
   Genes: k141_27_122

73. Amylomaltase (maltotetraose), EC 2.4.1.25
   Maltose + Maltotetraose → D-Glucose + Maltopentaose  (cytosol)
   Genes: k141_27_122

74. Maltodextrin glucosidase (maltopentaose), EC 3.2.1.20, 3.2.1.74
   H2O + Maltopentaose → D-Glucose + Maltotetraose  (cytosol)
   Genes: k141_123_94 or k141_59_71 or k141_86_9

75. Maltodextrin glucosidase (maltotetraose)
   H2O + Maltotetraose → D-Glucose + Maltotriose  (cytosol)
   Genes: k141_123_94 or k141_59_71 or k141_86_9

76. Maltodextrin glucosidase (maltotriose), EC 3.2.1.20
   H2O + Maltotriose → D-Glucose + Maltose  (cytosol)
   Genes: k141_123_94 or k141_59_71 or k141_86_9 or k141_92_8

77. Alpha,alpha-trehalase, EC 3.2.1.28
   H2O + Trehalose → 2 D-Glucose  (cytosol)
   Genes: k141_25_32 or k141_93_90

78. UDPglucose--hexose-1-phosphate uridylyltransferase, EC 2.7.7.12
   Alpha-D-Galactose 1-phosphate + UDPglucose ⇌ D-Glucose 1-phosphate + UDPgalactose  (cytosol)
   Genes: k141_51_91

79. UDPglucose 4-epimerase, EC 5.1.3.2
   UDPglucose ⇌ UDPgalactose  (cytosol)
   Genes: k141_51_92 or k141_56_10 or k141_62_18

80. Alpha-amylase (periplasm)
   1,4-alpha-D-glucan → Maltohexaose  (periplasm)
   Genes: k141_93_32

81. Arbutin 6-phosphate glucohydrolase, EC 3.2.1.86
   Arbutin 6-phosphate + H2O → D-Glucose 6-phosphate + Hydroquinone  (cytosol)
   Genes: k141_102_254 or k141_102_455 or k141_42_236 or (k141_102_254 and k141_42_236)

82. N-acetylmuramate 6-phosphate hydrolase, EC 4.2.1.126
   N-acetylmuramate 6-phosphate + H2O → N-Acetyl-D-glucosamine 6-phosphate + D-Lactate  (cytosol)
   Genes: k141_112_153

83. N-acetylglucosamine-6-phosphate deacetylase, EC 3.5.1.25
   N-Acetyl-D-glucosamine 6-phosphate + H2O → Acetate + D-Glucosamine 6-phosphate  (cytosol)
   Genes: k141_51_17 or k141_77_129

84. Glucosamine-6-phosphate deaminase, EC 3.5.99.6
   D-Glucosamine 6-phosphate + H2O → D-Fructose 6-phosphate + Ammonium  (cytosol)
   Genes: k141_51_18 or k141_77_123

85. N-acetylmannosamine 6-phosphate epimerase, EC 5.1.3.9
   N-Acetyl-D-mannosamine 6-phosphate ⇌ N-Acetyl-D-glucosamine 6-phosphate  (cytosol)
   Genes: k141_77_50

86. N-Acetylneuraminate lyase, EC 4.1.3.3
   N-Acetylneuraminate → N-Acetyl-D-mannosamine + Pyruvate  (cytosol)
   Genes: k141_77_48

87. N-acetyl-D-mannosamine kinase, EC 2.7.1.60
   N-Acetyl-D-mannosamine + ATP → N-Acetyl-D-mannosamine 6-phosphate + ADP + H+  (cytosol)
   Genes: k141_77_51

88. Adenosine hydrolase, EC 3.2.2.1, 3.2.2.7, 3.2.2.8
   Adenosine + H2O → Adenine + D-Ribose  (cytosol)
   Genes: k141_34_90 or k141_45_57 or k141_51_2

89. Ribokinase, EC 2.7.1.15
   ATP + D-Ribose → ADP + H+ + Alpha-D-Ribose 5-phosphate  (cytosol)
   Genes: k141_41_4 or k141_76_4 or k141_92_14

90. Phosphopentomutase, EC 5.4.2.2, 5.4.2.7
   Alpha-D-Ribose 1-phosphate ⇌ Alpha-D-Ribose 5-phosphate  (cytosol)
   Genes: k141_27_159 or k141_34_202 or k141_45_5 or k141_77_92

91. Ribose 5-phosphate phosphatase
   H2O + Alpha-D-Ribose 5-phosphate → Phosphate + D-Ribose  (cytosol)
   Genes: k141_102_477 or k141_112_43 or k141_51_15 or k141_59_67 or k141_76_59

92. Alcohol dehydrogenase (butanol), EC 1.1.1.-
   Butanol + NAD+ ⇌ Butanal + H+ + NADH  (cytosol)
   Genes: k141_25_74 or k141_93_13

93. Aldehyde dehydrogenase (butanal, NAD)
   Butanal + H2O + NAD+ → Butyrate (n-C4:0) + 2 H+ + NADH  (cytosol)
   Genes: k141_98_40

94. Acetyl-CoA:butyrate-CoA transferase, EC 2.8.3.8
   Acetyl-CoA + Butyrate (n-C4:0) → Acetate + Butanoyl-CoA  (cytosol)
   Genes: k141_34_30 and k141_34_31

95. Aldehyde dehydrogenase (phenylacetaldehyde, NAD), EC 1.2.1.39, 1.2.1.5
   H2O + NAD+ + Phenylacetaldehyde ⇌ 2 H+ + NADH + Phenylacetic acid  (cytosol)
   Genes: k141_112_188 or k141_25_138 or k141_86_124 or k141_93_14 or k141_95_41 or k141_98_40

96. Aldehyde dehydrogenase (propanal, NADP)
   H2O + NADP+ + Propanal → 2 H+ + NADPH + Propionate (n-C3:0)  (cytosol)
   Genes: k141_102_113 or k141_86_31 or k141_93_14

97. Allose kinase, EC 2.7.1.55
   D-Allose + ATP → ADP + D-Allose 6-phosphate + H+  (cytosol)
   Genes: k141_66_79

98. Allose 6-phosphate isomerase, EC 5.3.1.6
   D-Allose 6-phosphate ⇌ Allulose 6-phosphate  (cytosol)
   Genes: k141_66_73

99. Allantoate amidohydrolase, EC 3.5.3.9
   Allantoate + 2 H2O + 2 H+ → CO2 + 2 Ammonium + (-)-Ureidoglycolate  (cytosol)
   Genes: k141_58_30 or k141_58_31

100. Altronate hydrolase, EC 4.2.1.7
   D-Altronate → 2-Dehydro-3-deoxy-D-gluconate + H2O  (cytosol)
   Genes: k141_102_36

101. 2-dehydro-3-deoxygluconokinase, EC 2.7.1.178, 2.7.1.45
   2-Dehydro-3-deoxy-D-gluconate + ATP → 2-Dehydro-3-deoxy-D-gluconate 6-phosphate + ADP + H+  (cytosol)
   Genes: k141_34_154 or k141_76_4 or k141_93_83

102. L-fucose isomerase, EC 5.3.1.3
   D Arabinose ⇌ D-Ribulose  (cytosol)
   Genes: k141_102_366

103. L-arabinose isomerase, EC 5.3.1.4, 5.3.1.5
   L-Arabinose ⇌ L-Ribulose  (cytosol)
   Genes: k141_45_88

104. L-ribulokinase (L-ribulose), EC 2.7.1.16
   ATP + L-Ribulose → ADP + H+ + L-Ribulose 5-phosphate  (cytosol)
   Genes: k141_45_89 or k141_49_36

105. L-ribulose-phosphate 4-epimerase, EC 5.1.3.4
   L-Ribulose 5-phosphate ⇌ D-Xylulose 5-phosphate  (cytosol)
   Genes: k141_27_153 or k141_39_8 or k141_45_87 or k141_93_20

106. L-ascorbate 6-phosphate lactonase, EC 3.1.1.-
   L-ascorbate-6-phosphate + H2O → 3-keto-L-gulonate-6-phosphate + H+  (cytosol)
   Genes: k141_39_14

107. 3-keto-L-gulonate 6-phosphate decarboxylase, EC 4.1.1.85
   3-keto-L-gulonate-6-phosphate + H+ → CO2 + L-Xylulose 5-phosphate  (cytosol)
   Genes: k141_39_10 or k141_93_22

108. L-xylulose 5-phosphate 3-epimerase, EC 5.-.-.-, 5.1.3.22
   L-Xylulose 5-phosphate → L-Ribulose 5-phosphate  (cytosol)
   Genes: k141_39_9 or k141_93_21

109. 6-phospho-beta-glucosidase
   6-Phospho-beta-D-glucosyl-(1,4)-D-glucose + H2O → D-Glucose 6-phosphate + D-Glucose  (cytosol)
   Genes: k141_102_254 or k141_102_455 or k141_42_236

110. 3,5-cyclic-nucleotide phosphodiesterase
   Cyclic diguanosine monophosphate + H2O → 5-Phosphoguanylyl(3->5)guanosine + H+  (cytosol)
   Genes: k141_112_237 or k141_24_5 or k141_25_123 or k141_34_169 or k141_34_32 or k141_42_139 or k141_93_75 or k141_93_84 or k141_98_37

111. Cinnamate dioxygenase, EC 1.14.12.19
   Trans-Cinnamate + H+ + NADH + O2 → Cis-3-(3-carboxyethenyl)-3,5-cyclohexadiene-1,2-diol + NAD+  (cytosol)
   Genes: k141_112_276 and k141_112_277 and k141_112_278 and k141_112_280

112. 2,3-dihydroxycinnamate dehydrogenase, EC 1.3.1.87
   Cis-3-(3-carboxyethenyl)-3,5-cyclohexadiene-1,2-diol + NAD+ → 2,3-dihydroxicinnamic acid + H+ + NADH  (cytosol)
   Genes: k141_112_279

113. Cytidine hydrolase, EC 3.2.2.3, 3.2.2.8
   Cytidine + H2O → Cytosine + D-Ribose  (cytosol)
   Genes: k141_34_90 or k141_45_57 or k141_51_2

114. 2,3-diaminopropionate amonnia lyase, EC 4.3.1.15
   2,3-diaminopropionate + H2O + H+ → 2 Ammonium + Pyruvate  (cytosol)
   Genes: k141_102_284

115. Diacetylchitobiose-6-phosphate hydrolase
   Diacetylchitobiose-6-phosphate + H2O → N-Acetyl-D-glucosamine 6-phosphate + N-Acetyl-D-glucosamine  (cytosol)
   Genes: k141_42_236

116. 2,5-diketo-D-gluconate reductase
   2,5-diketo-D-gluconate + H+ + NADPH → 2-Dehydro-L-gulonate + NADP+  (cytosol)
   Genes: k141_102_112 or k141_82_32

117. 2-Dehydro-L-gulonate reductase to gluconate (NADH)
   2-Dehydro-L-gulonate + H+ + NADH → D-Gluconate + NAD+  (cytosol)
   Genes: k141_93_50

118. 2-Dehydro-L-gulonate reductase to gluconate (NADPH)
   2-Dehydro-L-gulonate + H+ + NADPH → D-Gluconate + NADP+  (cytosol)
   Genes: k141_93_50

119. 2-dehydro-L-gulonate reductase (NADH)
   2-Dehydro-L-gulonate + H+ + NADH → L-Idonate + NAD+  (cytosol)
   Genes: k141_93_50

120. 2-dehydro-L-gulonate reductase (NADPH)
   2-Dehydro-L-gulonate + H+ + NADPH → L-Idonate + NADP+  (cytosol)
   Genes: k141_93_50

121. 2,5-diketo-D-gluconate reductase (NADH)
   2,5-diketo-D-gluconate + H+ + NADH → 5-Dehydro-D-gluconate + NAD+  (cytosol)
   Genes: k141_93_50

122. 2,5-diketo-D-gluconate reductase (NADPH), EC 1.1.1.215
   2,5-diketo-D-gluconate + H+ + NADPH → 5-Dehydro-D-gluconate + NADP+  (cytosol)
   Genes: k141_93_50

123. Deoxyribokinase, EC 2.7.1.15
   ATP + Deoxyribose → 2-Deoxy-D-ribose 5-phosphate + ADP + H+  (cytosol)
   Genes: k141_41_4 or k141_76_4 or k141_92_14

124. Deoxyribose-phosphate aldolase, EC 4.1.2.4
   2-Deoxy-D-ribose 5-phosphate → Acetaldehyde + Glyceraldehyde 3-phosphate  (cytosol)
   Genes: k141_45_3

125. Phosphopentomutase 2 (deoxyribose), EC 5.4.2.7
   2-Deoxy-D-ribose 1-phosphate ⇌ 2-Deoxy-D-ribose 5-phosphate  (cytosol)
   Genes: k141_45_5

126. D(-)-tartrate dehydratase, EC 4.2.1.81
   D-tartrate → H2O + Oxaloacetate  (cytosol)
   Genes: k141_102_404 or k141_42_358 or k141_66_41

127. D-fructose 1-phosphate phosphatase
   D-Fructose 1-phosphate + H2O → D-Fructose + Phosphate  (cytosol)
   Genes: k141_102_477 or k141_112_43 or k141_59_67 or k141_76_59

128. L-fucose isomerase, EC 5.3.1.3
   L-Fucose ⇌ L-fuculose  (cytosol)
   Genes: k141_102_366

129. L-fuculokinase, EC 2.7.1.51
   ATP + L-fuculose → ADP + L-Fuculose 1-phosphate + H+  (cytosol)
   Genes: k141_102_365

130. Beta-fructofuranosidase, EC 3.2.1.26
   H2O + Sucrose 6-phosphate → D-Fructose + D-Glucose 6-phosphate  (cytosol)
   Genes: k141_112_99

131. Fructose-1-phosphate kinase, EC 2.7.1.56
   ATP + D-Fructose 1-phosphate → ADP + D-Fructose 1,6-bisphosphate + H+  (cytosol)
   Genes: k141_34_84

132. Glycerol-2-phosphate phosphatase, EC 3.1.3.19
   Glycerol 2-phosphate + H2O → Glycerol + Phosphate  (cytosol)
   Genes: k141_112_271

133. Glycerol 2-phosphate phosphatase (periplasmic), EC 3.1.3.19
   Glycerol 2-phosphate + H2O → Glycerol + Phosphate  (periplasm)
   Genes: k141_123_113 or k141_66_110

134. Galactarate dehydratase, EC 4.2.1.42
   D-Galactarate → 5-Dehydro-4-deoxy-D-glucarate + H2O  (cytosol)
   Genes: k141_102_4 or k141_42_389

135. 5-dehydro-4-deoxyglucarate aldolase, EC 4.1.2.20
   5-Dehydro-4-deoxy-D-glucarate → 2-Hydroxy-3-oxopropanoate + Pyruvate  (cytosol)
   Genes: k141_102_6

136. Hydroxypyruvate isomerase, EC 5.3.1.22
   Hydroxypyruvate ⇌ 2-Hydroxy-3-oxopropanoate  (cytosol)
   Genes: k141_58_37

137. Tartronate semialdehyde reductase, EC 1.1.1.60
   2-Hydroxy-3-oxopropanoate + H+ + NADH ⇌ (R)-Glycerate + NAD+  (cytosol)
   Genes: k141_102_7 or k141_58_36

138. L-galactonate oxidoreductase, EC 1.1.1.
   L-Galactonate + NAD+ → H+ + NADH + D-Tagaturonate  (cytosol)
   Genes: k141_86_130

139. Glucuronate isomerase (D-galacturonate), EC 5.3.1.12
   D-Galacturonate ⇌ D-Tagaturonate  (cytosol)
   Genes: k141_102_35

140. Tagaturonate reductase, EC 1.1.1.58
   D-Altronate + NAD+ ⇌ H+ + NADH + D-Tagaturonate  (cytosol)
   Genes: k141_49_26

141. Galactonate dehydratase, EC 4.2.1.140, 4.2.1.6
   D-Galactonate → 2-Dehydro-3-deoxy-D-galactonate + H2O  (cytosol)
   Genes: k141_76_64

142. 2-dehydro-3-deoxygalactonokinase, EC 2.7.1.178, 2.7.1.58
   2-Dehydro-3-deoxy-D-galactonate + ATP → 2-Dehydro-3-deoxy-D-galactonate 6-phosphate + ADP + H+  (cytosol)
   Genes: k141_76_62

143. Aldose-1-epimerase, EC 5.1.3.3
   Beta D-Galactose → D-Galactose  (periplasm)
   Genes: k141_51_89

144. A-galactosidase (melibiose), EC 3.2.1.22
   H2O + Melibiose → D-Galactose + D-Glucose  (cytosol)
   Genes: k141_123_94 or k141_59_71 or k141_66_44

145. Galactokinase, EC 2.7.1.6
   ATP + D-Galactose ⇌ ADP + Alpha-D-Galactose 1-phosphate + H+  (cytosol)
   Genes: k141_34_205 or k141_51_90

146. Glucarate dehydratase, EC 4.2.1.40
   D-Glucarate → 5-Dehydro-4-deoxy-D-glucarate + H2O  (cytosol)
   Genes: k141_102_380 or k141_102_381

147. Galactitol-1-phosphate dehydrogenase, EC 1.1.1.251
   Galactitol 1-phosphate + NAD+ ⇌ H+ + NADH + D-Tagatose 6-phosphate  (cytosol)
   Genes: k141_34_163 or k141_42_390 or k141_62_15 or k141_66_115

148. Phosphofructokinase, EC 2.7.1.11, 2.7.1.144, 2.7.1.56
   ATP + D-Tagatose 6-phosphate → ADP + H+ + D-Tagatose 1,6-biphosphate  (cytosol)
   Genes: k141_34_159 or k141_42_247 or k141_92_47

149. Glycolate oxidase
   Glycolate + Ubiquinone-8 → Glyoxylate + Ubiquinol-8  (cytosol)
   Genes: k141_102_149 or (k141_102_149 and k141_102_150 and k141_102_151)

150. Glycolate oxidase
   Glycolate + Menaquinone 8 → Glyoxylate + Menaquinol 8  (cytosol)
   Genes: k141_102_149 or (k141_102_149 and k141_102_150 and k141_102_151)

151. Glycolate oxidase
   2-Demethylmenaquinone 8 + Glycolate → 2-Demethylmenaquinol 8 + Glyoxylate  (cytosol)
   Genes: k141_102_149 or (k141_102_149 and k141_102_150 and k141_102_151)

152. 3-phosphohydroxypyruvate phosphatase
   3-Phosphohydroxypyruvate + H2O → Hydroxypyruvate + Phosphate  (cytosol)
   Genes: k141_42_159

153. Hydroxypyruvate reductase (NADH), EC 1.1.1.26, 1.1.1.29, 1.1.1.81
   H+ + Hydroxypyruvate + NADH → (R)-Glycerate + NAD+  (cytosol)
   Genes: k141_102_244 or k141_16_14 or k141_74_7 or k141_93_50

154. Hydroxypyruvate reductase (NADPH), EC 1.1.1.79, 1.1.1.81
   H+ + Hydroxypyruvate + NADPH → (R)-Glycerate + NADP+  (cytosol)
   Genes: k141_102_244 or k141_74_7 or k141_93_50

155. Myo-Inositol:oxygen oxidoreductase, EC 1.13.99.1
   Myo-Inositol + O2 ⇌ D-Glucuronate + H2O + H+  (cytosol)
   Genes: k141_27_43

156. Glucuronate isomerase (D-glucuronate), EC 5.3.1.12
   D-Glucuronate ⇌ D-Fructuronate  (cytosol)
   Genes: k141_102_35

157. Mannonate oxidoreductase, EC 1.1.1.57
   D-Mannonate + NAD+ ⇌ D-Fructuronate + H+ + NADH  (cytosol)
   Genes: k141_49_5 or k141_86_82

158. B-galactosidase, EC 3.2.1.108, 3.2.1.23
   H2O + Lactose → D-Galactose + D-Glucose  (cytosol)
   Genes: k141_102_51 or k141_34_119 or k141_98_9

159. B-galactosidase, EC 3.2.1.108, 3.2.1.23
   H2O + Lactose → D-Galactose + D-Glucose  (periplasm)
   Genes: k141_34_119

160. Lyxose isomerase, EC 5.3.1.-
   L-Lyxose → L-Xylulose  (cytosol)
   Genes: k141_92_34

161. L-xylulokinase, EC 2.7.1.53
   ATP + L-Xylulose → ADP + H+ + L-Xylulose 5-phosphate  (cytosol)
   Genes: k141_45_89 or k141_93_23

162. Malate decarboxylating oxidoreductase (decarboxylating), EC 1.1.1.83
   D-Malate + NAD+ → CO2 + NADH + Pyruvate  (cytosol)
   Genes: k141_42_172

163. 2-O-alpha-mannosyl-6-phosphate-D-glycerate hydrolase, EC 3.2.1.170
   H2O + 2(alpha-D-Mannosyl-6-phosphate)-D-glycerate → (R)-Glycerate + D-Mannose 6-phosphate  (cytosol)

164. Mannose 6-phosphate phosphatase
   H2O + D-Mannose 6-phosphate → D-Mannose + Phosphate  (cytosol)
   Genes: k141_42_243 or k141_59_67 or k141_73_23 or k141_76_59

165. Hexokinase (D-mannose:ATP), EC 2.7.1.1, 2.7.1.7
   ATP + D-Mannose → ADP + H+ + D-Mannose 6-phosphate  (cytosol)
   Genes: k141_123_102 or k141_74_93

166. Phosphomannomutase, EC 5.4.2.8
   D-Mannose 1-phosphate ⇌ D-Mannose 6-phosphate  (cytosol)
   Genes: k141_34_202 or k141_34_212 or k141_77_92

167. 1-O-Methyl-Beta-D-glucuronidase
   H2O + 1-O-methyl-Beta-D-glucuronate → D-Glucuronate + Methanol  (cytosol)
   Genes: k141_42_353

168. Alcohol dehydrogenase (methanol), EC 1.1.1.244
   Methanol + NAD+ ⇌ Formaldehyde + H+ + NADH  (cytosol)
   Genes: k141_123_133 or k141_42_238 or k141_93_13

169. D-mannonate hydrolyase, EC 4.2.1.8
   D-Mannonate → 2-Dehydro-3-deoxy-D-gluconate + H2O  (cytosol)
   Genes: k141_86_81

170. 2-Oxobutanoate formate lyase, EC 2.3.1.54
   2-Oxobutanoate + CoA → Formate + Propanoyl-CoA  (cytosol)
   Genes: k141_101_9 or k141_113_36 or k141_92_85 or (k141_102_15 and k141_113_35) or (k141_113_35 and k141_113_36) or (k141_59_65 and k141_92_85) or (k141_101_9 and k141_113_35 and k141_113_36)

171. Formyl-CoA Transferase, EC 2.8.3.16
   Formyl-CoA(4-) + Oxalate ⇌ Formate + Oxalyl-CoA  (cytosol)
   Genes: k141_112_110

172. Oxalyl-CoA decarboxylase, EC 4.1.1.8
   H+ + Oxalyl-CoA → CO2 + Formyl-CoA(4-)  (cytosol)
   Genes: k141_112_109

173. Ring 1,2-phenylacetyl-CoA epoxidase (NADPH)
   H+ + NADPH + O2 + Phenylacetyl-CoA → H2O + NADP+ + Ring 1,2-epoxyphenylacetyl-CoA  (cytosol)
   Genes: k141_59_11

174. Ring 1,2-epoxyphenylacetyl-CoA isomerase (oxepin-CoA forming)
   Ring 1,2-epoxyphenylacetyl-CoA ⇌ 2-oxepin-2(3H)-ylideneacetyl-CoA  (cytosol)
   Genes: k141_112_15

175. Oxepin-CoA hydrolase/ 3-oxo-5,6-dehydrosuberyl-CoA semialdehyde dehydrogenase (NADP+)
   2-oxepin-2(3H)-ylideneacetyl-CoA + 2 H2O + NADP+ → 3-oxo-5,6-dehydrosuberyl-CoA + 2 H+ + NADPH  (cytosol)

176. 3-oxo-5,6-dehydrosuberyl-CoA thiolase, EC 2.3.1.223
   3-oxo-5,6-dehydrosuberyl-CoA + CoA → 2,3-dehydroadipyl-CoA + Acetyl-CoA  (cytosol)
   Genes: k141_73_6 or (k141_112_15 and k141_73_6)

177. 2,3-dehydroadipyl-CoA hydratase, EC 4.2.1.17
   2,3-dehydroadipyl-CoA + H2O ⇌ (3S)-3-Hydroxyadipyl-CoA  (cytosol)
   Genes: k141_112_90 or k141_45_63 or k141_73_5

178. Acetyl-CoA:acetoacetyl-CoA transferase, EC 2.8.3.8, 2.8.3.9
   Acetoacetate + Acetyl-CoA → Acetoacetyl-CoA + Acetate  (cytosol)
   Genes: k141_42_276 or (k141_34_30 and k141_34_31)

179. Acetyl-CoA:hexanoate-CoA transferase, EC 2.8.3.8
   Acetyl-CoA + Hexanoate (n-C6:0) → Acetate + Hexanoyl-CoA (n-C6:0CoA)  (cytosol)
   Genes: k141_34_30 and k141_34_31

180. Phytase (periplasm)
   6 H2O + Myo-Inositol hexakisphosphate → Myo-Inositol + 6 Phosphate  (periplasm)
   Genes: k141_31_35

181. Propane-1,2-diol:NADP+ 1-oxidoreductase, EC 1.1.1
   H+ + D-Lactaldehyde + NADPH → (R)-Propane-1,2-diol + NADP+  (cytosol)
   Genes: k141_102_112 or k141_98_27

182. Phenylpropanoate Dioxygenase, EC 1.14.12.19
   H+ + NADH + O2 + Phenylpropanoate → Cis-3-(3-carboxyethyl)-3,5-cyclohexadiene-1,2-diol + NAD+  (cytosol)
   Genes: k141_112_276 and k141_112_277 and k141_112_278 and k141_112_280

183. 2,3-dihydroxyphenylpropionate dehydrogenase, EC 1.3.1.87
   Cis-3-(3-carboxyethyl)-3,5-cyclohexadiene-1,2-diol + NAD+ → 3-(2,3-Dihydroxyphenyl)propanoate + H+ + NADH  (cytosol)
   Genes: k141_112_279

184. Ribose 5-phosphate phosphatase
   H2O + Alpha-D-Ribose 5-phosphate → Phosphate + D-Ribose  (periplasm)
   Genes: k141_123_113 or k141_66_110

185. L-rhamnose isomerase, EC 5.3.1.14
   L-Rhamnose ⇌ L-Rhamnulose  (cytosol)
   Genes: k141_92_34

186. Rhamnulokinase, EC 2.7.1.5
   ATP + L-Rhamnulose → ADP + H+ + L-Rhamnulose 1-phosphate  (cytosol)
   Genes: k141_92_35

187. Ribulose-5-Phosphate Phosphatase
   H2O + D-Ribulose 5-phosphate → Phosphate + D-Ribulose  (cytosol)
   Genes: k141_112_43

188. Sucrose hydrolyzing enzyme, EC 2.4.1.10, 2.4.1.4, 2.4.1.9, 3.2.1.10, 3.2.1.20, 3.2.1.26, 3.2.1.48
   H2O + Sucrose → D-Fructose + D-Glucose  (cytosol)
   Genes: k141_112_99 or k141_86_9

189. D Tagatose 1 phosphate kinase
   ATP + D-Tagatose-1-phosphate → ADP + 3 H+ + D-Tagatose 1,6-biphosphate  (cytosol)
   Genes: k141_42_247

190. L(+)-tartrate dehydratase, EC 4.2.1.32
   L-tartrate → H2O + Oxaloacetate  (cytosol)
   Genes: k141_102_64 and k141_102_65

191. Taurine dioxygenase, EC 1.14.11.17
   2-Oxoglutarate + O2 + Taurine → Aminoacetaldehyde + CO2 + H+ + Sulfite + Succinate  (cytosol)
   Genes: k141_123_125

192. Alpha,alpha-trehalase (periplasm), EC 3.2.1.28
   H2O + Trehalose → 2 D-Glucose  (periplasm)
   Genes: k141_25_32

193. UDP-N-acetyl-D-galactosamine pyrophosphohydrolase (periplasm), EC 3.6.1.45
   H2O + UDP-N-acetyl-D-galactosamine → N-Acetyl-D-galactosamine 1-phosphate + 2 H+ + UMP  (periplasm)
   Genes: k141_123_15

194. N-acetyl-D-galactosamine 1-phosphatase (periplasm), EC 3.1.3.10
   N-Acetyl-D-galactosamine 1-phosphate + H2O → N-Acetyl-D-galactosamine + Phosphate  (periplasm)

195. UDP-N-acetyl-D-glucosamine pyrophosphohydrolase (periplasm), EC 3.6.1.45
   H2O + UDP-N-acetyl-D-glucosamine → N-Acetyl-D-glucosamine 1-phosphate + 2 H+ + UMP  (periplasm)
   Genes: k141_123_15

196. UDPgalactose pyrophosphohydrolase, EC 3.6.1.45
   H2O + UDPgalactose → Alpha-D-Galactose 1-phosphate + 2 H+ + UMP  (periplasm)
   Genes: k141_123_15

197. D-galactose 1-phosphatase, EC 3.1.3.94
   Alpha-D-Galactose 1-phosphate + H2O → D-Galactose + Phosphate  (periplasm)
   Genes: k141_31_22

198. UDPglucose pyrophosphohydrolase, EC 3.6.1.45, 3.6.1.8, 3.6.1.9
   H2O + UDPglucose → D-Glucose 1-phosphate + 2 H+ + UMP  (periplasm)
   Genes: k141_123_15

199. UDP-D-glucuronate pyrophosphohydrolase (periplasm)
   H2O + UDP-D-glucuronate → D-Glucuronate 1-phosphate + 2 H+ + UMP  (periplasm)
   Genes: k141_123_15

200. Uridine hydrolase, EC 3.2.2.3
   H2O + Uridine → D-Ribose + Uracil  (cytosol)
   Genes: k141_34_90 or k141_45_57 or k141_51_2

201. Acyl-CoA dehydrogenase (pentanoyl-CoA)
   FAD + Pentanoyl-CoA ⇌ FADH2 + Pent-2-enoyl-CoA  (cytosol)
   Genes: k141_45_66 or k141_63_32

202. Xylose isomerase, EC 5.3.1.5
   D-Xylose ⇌ D-Xylulose  (cytosol)
   Genes: k141_93_38

203. Xylulokinase, EC 2.7.1.17
   ATP + D-Xylulose → ADP + H+ + D-Xylulose 5-phosphate  (cytosol)
   Genes: k141_45_89 or k141_93_39

204. Gamma-glutamyl-gamma aminobutyric acid dehydrogenase, EC 1.2.1.-
   Gamma-glutamyl-gamma-butyraldehyde + H2O + NADP+ ⇌ Gamma-glutamyl-gamma aminobutyric acid + 2 H+ + NADPH  (cytosol)
   Genes: k141_25_138

205. Gamma-glutamyl-gamma-aminobutyric acid hydrolase, EC 3.5.1.94
   Gamma-glutamyl-gamma aminobutyric acid + H2O → 4-Aminobutanoate + L-Glutamate  (cytosol)
   Genes: k141_25_136

206. Gamma glutamyl putrescine synthase, EC 6.3.1.11
   ATP + L-Glutamate + Putrescine → ADP + Gamma-glutamyl-putrescine + H+ + Phosphate  (cytosol)
   Genes: k141_25_135

207. Gamma glutamyl putrescine oxidase
   Gamma-glutamyl-putrescine + H2O + O2 → Gamma-glutamyl-gamma-butyraldehyde + Hydrogen peroxide + Ammonium  (cytosol)
   Genes: k141_25_139

Genes: k141_92_58, k141_102_113, k141_93_50, k141_86_121, k141_98_6, k141_102_396, k141_102_328, k141_42_48, k141_93_32, k141_102_254, k141_102_455, k141_42_236, k141_42_276, k141_34_30, k141_34_31, k141_66_96, k141_98_18, k141_112_153, k141_77_48, k141_34_90, k141_45_57, k141_51_2, k141_51_17, k141_77_129, k141_123_133, k141_42_238, k141_93_13, k141_112_283, k141_24_16, k141_25_74, k141_77_21, k141_93_14, k141_112_188, k141_25_138, k141_86_124, k141_95_41, k141_98_40, k141_102_507, k141_42_224, k141_102_119, k141_58_46, k141_86_31, k141_102_477, k141_123_113, k141_66_79, k141_66_73, k141_58_30, k141_58_31, k141_66_78, k141_102_36, k141_27_122, k141_77_50, k141_77_51, k141_102_366, k141_45_88, k141_39_14, k141_112_237, k141_24_5, k141_25_123, k141_34_169, k141_34_32, k141_42_139, k141_93_75, k141_93_84, k141_98_37, k141_112_276, k141_112_277, k141_112_278, k141_112_280, k141_102_284, k141_76_62, k141_34_154, k141_76_4, k141_93_83, k141_76_63, k141_112_90, k141_45_63, k141_73_5, k141_25_34, k141_25_35, k141_112_142, k141_112_141, k141_25_33, k141_112_279, k141_98_5, k141_86_120, k141_34_3, k141_102_112, k141_82_32, k141_41_4, k141_92_14, k141_45_3, k141_102_404, k141_42_358, k141_66_41, k141_112_43, k141_59_67, k141_76_59, k141_73_23, k141_102_365, k141_102_368, k141_39_8, k141_112_99, k141_112_110, k141_34_84, k141_112_271, k141_66_110, k141_62_7, k141_51_15, k141_51_18, k141_77_123, k141_31_22, k141_102_4, k141_42_389, k141_86_130, k141_76_64, k141_34_205, k141_51_90, k141_51_89, k141_123_94, k141_59_71, k141_66_44, k141_42_243, k141_25_136, k141_25_139, k141_25_135, k141_102_6, k141_102_380, k141_102_381, k141_34_163, k141_42_390, k141_62_15, k141_66_115, k141_32_50, k141_92_80, k141_102_149, k141_102_150, k141_102_151, k141_102_394, k141_92_57, k141_27_97, k141_93_39, k141_76_41, k141_102_35, k141_123_102, k141_74_93, k141_112_98, k141_34_86, k141_98_4, k141_98_1, k141_58_37, k141_42_159, k141_102_244, k141_16_14, k141_74_7, k141_27_43, k141_39_10, k141_93_22, k141_102_51, k141_34_119, k141_98_9, k141_95_14, k141_102_369, k141_98_27, k141_92_34, k141_93_6, k141_42_172, k141_34_201, k141_34_211, k141_42_357, k141_49_5, k141_86_82, k141_45_66, k141_98_19, k141_66_156, k141_98_21, k141_98_20, k141_42_353, k141_25_113, k141_45_141, k141_51_104, k141_86_9, k141_92_8, k141_27_121, k141_102_235, k141_102_237, k141_86_81, k141_101_9, k141_113_36, k141_92_85, k141_102_15, k141_113_35, k141_59_65, k141_102_234, k141_98_3, k141_112_109, k141_73_6, k141_112_15, k141_59_11, k141_34_159, k141_42_247, k141_92_47, k141_34_202, k141_51_29, k141_62_11, k141_77_92, k141_31_35, k141_34_212, k141_102_14, k141_112_46, k141_42_74, k141_27_159, k141_45_5, k141_112_196, k141_112_47, k141_45_89, k141_49_36, k141_27_153, k141_45_87, k141_93_20, k141_92_35, k141_92_33, k141_102_466, k141_49_26, k141_102_64, k141_102_65, k141_123_125, k141_77_127, k141_34_158, k141_77_134, k141_42_75, k141_25_32, k141_93_90, k141_102_7, k141_58_36, k141_123_15, k141_51_92, k141_56_10, k141_62_18, k141_51_91, k141_63_32, k141_39_9, k141_93_21, k141_93_38, k141_93_23